Pyruvate metabolism in Gardnerella vaginalis JCP8070
Subsystem of 1261065.4 (emmamglass/Gardnerella_Pangenome), a genome-scale metabolic model of Gardnerella vaginalis JCP8070. It holds 4 reactions and 4 genes.
The model file names no subsystems; reactions are grouped by the subsystem or pathway that their identifiers have in BiGG, VMH, KEGG or MetaCyc, so a group may be only a fragment of its pathway.
Identifiers like gvg:HMPREF0421_20976 are KEGG genes, often of other species, which seem to stand in for this genome's matching genes.

reaction | equation | compartment | EC | gene rule | PMID
rxn01667_c: NTP:pyruvate O2-phosphotransferase | NTP + Pyruvate ⇌ NDP + Phosphoenolpyruvate + H+ | cytosol | 2.7.1.40 | gvg:HMPREF0421_20976 | -
rxn32421_c: Phosphoenolpyruvate Carboxylase | H2O + CO2 + Phosphoenolpyruvate ⇌ Phosphate + Oxaloacetate + H+ | cytosol | 4.1.1.31 | gvh:HMPREF9231_0029 | -
rxn34258_c: Pyruvate Formate Lyase | CoA + Pyruvate ⇌ Acetyl-CoA + Formate | cytosol | 2.3.1.54 | gvg:HMPREF0421_20633 | -
rxn33079_c: Glyoxalase Ii | (R)-S-Lactoylglutathione + H2O ⇌ GSH + D-Lactate + H+ | cytosol | 3.1.2.6 | ptt:VY86_02615 | -